Phenylobacterium-zucineum (paromita98/RECONSTRUCTION-OF-GENOME-SCALE-METABOLIC-MODEL): 4-amino-2-methyl-5-diphosphomethylpyrimidine biosynthesis
Organism: Phenylobacterium zucineum
3 reactions and 1 gene.

1. 4-amino-2-methyl-5-phosphomethylpyrimidine synthetase (rxn08131_c0), EC 4.1.99.17
   H2O + NAD + AIR → 4 H+ + NADH + 2 Formate + 4-Amino-5-phosphomethyl-2-methylpyrimidine  (cytosol)
   Genes: NC_011144_1_3325506_3323752

2. ATP:4-amino-2-methyl-5-phosphomethylpyrimidine phosphotransferase (rxn03108_c0), EC 2.7.4.7
   H+ + ATP + 4-Amino-5-phosphomethyl-2-methylpyrimidine ⇌ ADP + 4-Amino-2-methyl-5-diphosphomethylpyrimidine  (cytosol)

3. thiC (gene name) (rxn20643_c0), EC 4.1.99.17
   S-Adenosyl-L-methionine + AIR → 2 H+ + Formate + L-Methionine + 4-Amino-5-phosphomethyl-2-methylpyrimidine + 5'-Deoxyadenosine + CO  (cytosol)
   Genes: NC_011144_1_3325506_3323752